Glycine, serine, alanine, and threonine metabolism in Enterococcus faecalis SF24396
Subsystem of AGORA2 Enterococcus faecalis SF24396, a genome-scale metabolic model of Enterococcus faecalis SF24396, version 2.01. It holds 11 reactions and 9 genes.

1. aspartate kinase, irreversible (ASPKi)
   L-aspartate + ATP → 4-Phospho-L-aspartate + ADP  (cytosol)
   Genes: 1158665.3.327.peg

2. aspartate-semialdehyde dehydrogenase (ASAD), EC 1.2.1.11
   L-Aspartate 4-semialdehyde + NADP+ + phosphate ⇌ 4-Phospho-L-aspartate + H+ + NADPH  (cytosol)
   Genes: 1158665.3.1059_2.peg

3. glycine cleavage complex (GCCb), EC 2.1.2.10
   S-Aminomethyldihydrolipoylprotein + 5,6,7,8-Tetrahydrofolate → Dihydrolipolprotein + 5,10-Methylenetetrahydrofolate + Ammonium  (cytosol)
   Genes: UMO_RS13780 and unknown gene

4. glycine-cleavage complex (GCCc), EC 1.8.1.4
   Dihydrolipolprotein + NAD+ → H+ + Lipoylprotein + NADH  (cytosol)
   Genes: (UMO_RS13780 and unknown gene) or (UMO_RS13780 and unknown genes

5. Glycine Hydroxymethyltransferase, Reversible (GHMT2r), EC 2.1.2.1
   L-serine + 5,6,7,8-Tetrahydrofolate ⇌ Glycine + H2O + 5,10-Methylenetetrahydrofolate  (cytosol)
   Genes: 1158665.3.2098.peg

6. homoserine dehydrogenase (NADH) (HSDx), EC 1.1.1.3
   L-homoserine + NAD+ ⇌ L-Aspartate 4-semialdehyde + H+ + NADH  (cytosol)
   Genes: 1158665.3.2017.peg

7. homoserine dehydrogenase (NADPH) (HSDy), EC 1.1.1.3
   L-homoserine + NADP+ ⇌ L-Aspartate 4-semialdehyde + H+ + NADPH  (cytosol)
   Genes: 1158665.3.2017.peg

8. homoserine kinase (HSK), EC 2.7.1.39
   ATP + L-homoserine → ADP + H+ + O-phosphonato-L-homoserine(2-)  (cytosol)
   Genes: 1158665.3.2015_6.peg

9. Threonine Synthase (THRS), EC 4.2.3.1
   H2O + O-phosphonato-L-homoserine(2-) → phosphate + L-threonine  (cytosol)
   Genes: 1158665.3.2016.peg

10. 3-Phospho-D-glycerateNAD+ 2-oxidoreductase (PGCDr), EC 1.1.1.95
   3-Phospho-D-glycerate + NAD+ ⇌ 3-phosphonatooxypyruvate(3-) + H+ + NADH  (cytosol)
   Genes: 1158665.3.2573.peg

11. serine-pyruvate aminotransferase (SPTc), EC 2.6.1.51
   Pyruvate + L-serine ⇌ L-alanine + 3-hydroxypyruvate  (cytosol)
   Genes: UMO_RS15610 and UMO_RS15610

Genes: 1158665.3.1059_2.peg, 1158665.3.327.peg, UMO_RS13780, 1158665.3.2098.peg, 1158665.3.2017.peg, 1158665.3.2015_6.peg, 1158665.3.2573.peg, UMO_RS15610, 1158665.3.2016.peg